Valine, leucine and isoleucine degradation in an organism or community that the file does not name
Subsystem of SRR9206344.asm1 (Gibbons-Lab/2021_microbiome_course_data), a genome-scale metabolic model of an organism or community that the file does not name. It holds 6 reactions and 3 genes.
The model file names no subsystems; reactions are grouped by the subsystem or pathway that their identifiers have in BiGG, VMH, KEGG or MetaCyc, so a group may be only a fragment of its pathway.

1. 2 Methylprop 2 enoyl CoA  2 Methylbut 2 enoyl CoA (ECOAH9ir), EC 4.2.1.17
   Trans-2-Methylbut-2-enoyl-CoA + H2O → (S)-3-Hydroxy-2-methylbutyryl-CoA  (cytosol)

2. 3 hydroxyacyl CoA dehydrogenase  2 Methylacetoacetyl CoA (HACD9), EC 1.1.1.178, 1.1.1.35
   (S)-3-Hydroxy-2-methylbutyryl-CoA + NAD+ ⇌ 2-Methyl-3-acetoacetyl-CoA + H+ + NADH  (cytosol)
   Genes: k141_31_57

3. 2-Methylacetyl-CoA thiolase (MACCOAT), EC 2.3.1.16, 2.3.1.9
   2-Methyl-3-acetoacetyl-CoA + CoA → Acetyl-CoA + Propanoyl-CoA  (cytosol)

4. 2-oxoisovalerate dehydrogenase (acylating; 4-methyl-2-oxopentaoate) (OIVD1r), EC 1.2.1.25
   4-Methyl-2-oxopentanoate + CoA + NAD+ ⇌ CO2 + Isovaleryl-CoA + NADH  (cytosol)
   Genes: k141_23_1 or k141_42_172

5. 2-oxoisovalerate dehydrogenase (acylating; 3-methyl-2-oxobutanoate) (OIVD2), EC 1.2.1.25
   3-Methyl-2-oxobutanoate + CoA + NAD+ → CO2 + Isobutyryl-CoA + NADH  (cytosol)
   Genes: k141_23_1 or k141_42_172

6. 2-oxoisovalerate dehydrogenase (acylating; 3-methyl-2-oxopentanoate) (OIVD3), EC 1.2.1.25
   (S)-3-Methyl-2-oxopentanoate + CoA + NAD+ → 2-Methylbutanoyl-CoA + CO2 + NADH  (cytosol)
   Genes: k141_23_1 or k141_42_172

Genes: k141_31_57, k141_23_1, k141_42_172